Glycerophospholipid metabolism in Saccharomyces cerevisiae S288C (part 2 of 3)
Subsystem of Model Exported from COBRA Toolbox (hongzhonglu/yeast_GEM_multi_omics_analysis), a genome-scale metabolic model of Saccharomyces cerevisiae S288C. It holds 334 reactions and 22 genes.

112. MLCL (2-18:1, 3-16:0, 4-16:1):PC (1-18:0, 2-18:1) acyltransferase, mitochondrial membrane (r_2674)
   monolysocardiolipin (2-18:1, 3-16:0, 4-16:1) + phosphatidylcholine (1-18:0, 2-18:1) <=> 1-acylglycerophosphocholine (18:0) + cardiolipin (1-18:1, 2-18:1, 3-16:0, 4-16:1)  (cytoplasm)
   Genes: TAZ1 [YPR140W]

113. MLCL (2-18:1, 3-16:1, 4-16:1):PC (1-18:0, 2-16:1) acyltransferase, mitochondrial membrane (r_2678)
   monolysocardiolipin (2-18:1, 3-16:1, 4-16:1) + phosphatidylcholine (1-18:0, 2-16:1) <=> cardiolipin (1-16:1, 2-18:1, 3-16:1, 4-16:1) + 1-acylglycerophosphocholine (18:0)  (cytoplasm)
   Genes: TAZ1 [YPR140W]

114. MLCL (2-18:1, 3-16:1, 4-16:1):PC (1-16:0, 2-16:1) acyltransferase, mitochondrial membrane (r_2676)
   monolysocardiolipin (2-18:1, 3-16:1, 4-16:1) + phosphatidylcholine (1-16:0, 2-16:1) <=> cardiolipin (1-16:1, 2-18:1, 3-16:1, 4-16:1) + 1-acylglycerophosphocholine (16:0)  (cytoplasm)
   Genes: TAZ1 [YPR140W]

115. MLCL (2-18:1, 3-16:1, 4-16:1):PC (1-16:1, 2-16:1) acyltransferase, mitochondrial membrane (r_2677)
   monolysocardiolipin (2-18:1, 3-16:1, 4-16:1) + phosphatidylcholine (1-16:1, 2-16:1) <=> cardiolipin (1-16:1, 2-18:1, 3-16:1, 4-16:1) + 1-acylglycerophosphocholine (16:1)  (cytoplasm)
   Genes: TAZ1 [YPR140W]

116. MLCL (2-18:1, 3-16:1, 4-16:1):PC (1-18:1, 2-16:1) acyltransferase, mitochondrial membrane (r_2679)
   monolysocardiolipin (2-18:1, 3-16:1, 4-16:1) + phosphatidylcholine (1-18:1, 2-16:1) <=> cardiolipin (1-16:1, 2-18:1, 3-16:1, 4-16:1) + 1-acylglycerophosphocholine (18:1)  (cytoplasm)
   Genes: TAZ1 [YPR140W]

117. MLCL (1-16:1, 2-18:1, 4-16:1):PC (1-16:0, 2-16:1) acyltransferase, mitochondrial membrane (r_2796)
   monolysocardiolipin (1-16:1, 2-18:1, 4-16:1) + phosphatidylcholine (1-16:0, 2-16:1) <=> cardiolipin (1-16:1, 2-18:1, 3-16:1, 4-16:1) + 1-acylglycerophosphocholine (16:0)  (cytoplasm)
   Genes: TAZ1 [YPR140W]

118. MLCL (1-16:1, 2-18:1, 4-16:1):PC (1-16:1, 2-16:1) acyltransferase, mitochondrial membrane (r_2797)
   monolysocardiolipin (1-16:1, 2-18:1, 4-16:1) + phosphatidylcholine (1-16:1, 2-16:1) <=> cardiolipin (1-16:1, 2-18:1, 3-16:1, 4-16:1) + 1-acylglycerophosphocholine (16:1)  (cytoplasm)
   Genes: TAZ1 [YPR140W]

119. MLCL (1-16:1, 2-18:1, 4-16:1):PC (1-18:0, 2-16:1) acyltransferase, mitochondrial membrane (r_2798)
   monolysocardiolipin (1-16:1, 2-18:1, 4-16:1) + phosphatidylcholine (1-18:0, 2-16:1) <=> cardiolipin (1-16:1, 2-18:1, 3-16:1, 4-16:1) + 1-acylglycerophosphocholine (18:0)  (cytoplasm)
   Genes: TAZ1 [YPR140W]

120. MLCL (1-16:1, 2-18:1, 4-16:1):PC (1-18:1, 2-16:1) acyltransferase, mitochondrial membrane (r_2799)
   monolysocardiolipin (1-16:1, 2-18:1, 4-16:1) + phosphatidylcholine (1-18:1, 2-16:1) <=> cardiolipin (1-16:1, 2-18:1, 3-16:1, 4-16:1) + 1-acylglycerophosphocholine (18:1)  (cytoplasm)
   Genes: TAZ1 [YPR140W]

121. MLCL (2-18:1, 3-16:0, 4-16:1):PC (1-18:1, 2-18:1) acyltransferase, mitochondrial membrane (r_2675)
   monolysocardiolipin (2-18:1, 3-16:0, 4-16:1) + phosphatidylcholine (1-18:1, 2-18:1) <=> 1-acylglycerophosphocholine (18:1) + cardiolipin (1-18:1, 2-18:1, 3-16:0, 4-16:1)  (cytoplasm)
   Genes: TAZ1 [YPR140W]

122. MLCL (2-18:1, 3-16:1, 4-16:1):PC (1-18:1, 2-18:1) acyltransferase, mitochondrial membrane (r_2683)
   monolysocardiolipin (2-18:1, 3-16:1, 4-16:1) + phosphatidylcholine (1-18:1, 2-18:1) <=> 1-acylglycerophosphocholine (18:1) + cardiolipin (1-18:1, 2-18:1, 3-16:1, 4-16:1)  (cytoplasm)
   Genes: TAZ1 [YPR140W]

123. MLCL (2-18:1, 3-18:0, 4-16:1):PC (1-18:1, 2-16:1) acyltransferase, mitochondrial membrane (r_2687)
   monolysocardiolipin (2-18:1, 3-18:0, 4-16:1) + phosphatidylcholine (1-18:1, 2-16:1) <=> cardiolipin (1-16:1, 2-18:1, 3-18:0, 4-16:1) + 1-acylglycerophosphocholine (18:1)  (cytoplasm)
   Genes: TAZ1 [YPR140W]

124. MLCL (2-18:1, 3-18:0, 4-16:1):PC (1-16:0, 2-16:1) acyltransferase, mitochondrial membrane (r_2684)
   monolysocardiolipin (2-18:1, 3-18:0, 4-16:1) + phosphatidylcholine (1-16:0, 2-16:1) <=> cardiolipin (1-16:1, 2-18:1, 3-18:0, 4-16:1) + 1-acylglycerophosphocholine (16:0)  (cytoplasm)
   Genes: TAZ1 [YPR140W]

125. MLCL (2-18:1, 3-18:0, 4-16:1):PC (1-16:1, 2-16:1) acyltransferase, mitochondrial membrane (r_2685)
   monolysocardiolipin (2-18:1, 3-18:0, 4-16:1) + phosphatidylcholine (1-16:1, 2-16:1) <=> cardiolipin (1-16:1, 2-18:1, 3-18:0, 4-16:1) + 1-acylglycerophosphocholine (16:1)  (cytoplasm)
   Genes: TAZ1 [YPR140W]

126. MLCL (2-18:1, 3-18:0, 4-16:1):PC (1-18:0, 2-16:1) acyltransferase, mitochondrial membrane (r_2686)
   monolysocardiolipin (2-18:1, 3-18:0, 4-16:1) + phosphatidylcholine (1-18:0, 2-16:1) <=> cardiolipin (1-16:1, 2-18:1, 3-18:0, 4-16:1) + 1-acylglycerophosphocholine (18:0)  (cytoplasm)
   Genes: TAZ1 [YPR140W]

127. MLCL (2-18:1, 3-16:1, 4-16:1):PC (1-18:0, 2-18:1) acyltransferase, mitochondrial membrane (r_2682)
   monolysocardiolipin (2-18:1, 3-16:1, 4-16:1) + phosphatidylcholine (1-18:0, 2-18:1) <=> 1-acylglycerophosphocholine (18:0) + cardiolipin (1-18:1, 2-18:1, 3-16:1, 4-16:1)  (cytoplasm)
   Genes: TAZ1 [YPR140W]

128. MLCL (2-18:1, 3-18:0, 4-16:1):PC (1-18:0, 2-18:1) acyltransferase, mitochondrial membrane (r_2690)
   monolysocardiolipin (2-18:1, 3-18:0, 4-16:1) + phosphatidylcholine (1-18:0, 2-18:1) <=> 1-acylglycerophosphocholine (18:0) + cardiolipin (1-18:1, 2-18:1, 3-18:0, 4-16:1)  (cytoplasm)
   Genes: TAZ1 [YPR140W]

129. MLCL (2-18:1, 3-18:1, 4-16:1):PC (1-18:0, 2-16:1) acyltransferase, mitochondrial membrane (r_2694)
   monolysocardiolipin (2-18:1, 3-18:1, 4-16:1) + phosphatidylcholine (1-18:0, 2-16:1) <=> cardiolipin (1-16:1, 2-18:1, 3-18:1, 4-16:1) + 1-acylglycerophosphocholine (18:0)  (cytoplasm)
   Genes: TAZ1 [YPR140W]

130. MLCL (2-18:1, 3-18:1, 4-16:1):PC (1-16:0, 2-16:1) acyltransferase, mitochondrial membrane (r_2692)
   monolysocardiolipin (2-18:1, 3-18:1, 4-16:1) + phosphatidylcholine (1-16:0, 2-16:1) <=> cardiolipin (1-16:1, 2-18:1, 3-18:1, 4-16:1) + 1-acylglycerophosphocholine (16:0)  (cytoplasm)
   Genes: TAZ1 [YPR140W]

131. MLCL (2-18:1, 3-18:1, 4-16:1):PC (1-16:1, 2-16:1) acyltransferase, mitochondrial membrane (r_2693)
   monolysocardiolipin (2-18:1, 3-18:1, 4-16:1) + phosphatidylcholine (1-16:1, 2-16:1) <=> cardiolipin (1-16:1, 2-18:1, 3-18:1, 4-16:1) + 1-acylglycerophosphocholine (16:1)  (cytoplasm)
   Genes: TAZ1 [YPR140W]

132. MLCL (2-18:1, 3-18:1, 4-16:1):PC (1-18:1, 2-16:1) acyltransferase, mitochondrial membrane (r_2695)
   monolysocardiolipin (2-18:1, 3-18:1, 4-16:1) + phosphatidylcholine (1-18:1, 2-16:1) <=> cardiolipin (1-16:1, 2-18:1, 3-18:1, 4-16:1) + 1-acylglycerophosphocholine (18:1)  (cytoplasm)
   Genes: TAZ1 [YPR140W]

133. MLCL (1-16:1, 2-18:1, 4-16:1):PC (1-16:0, 2-18:1) acyltransferase, mitochondrial membrane (r_2800)
   monolysocardiolipin (1-16:1, 2-18:1, 4-16:1) + phosphatidylcholine (1-16:0, 2-18:1) <=> cardiolipin (1-16:1, 2-18:1, 3-18:1, 4-16:1) + 1-acylglycerophosphocholine (16:0)  (cytoplasm)
   Genes: TAZ1 [YPR140W]

134. MLCL (1-16:1, 2-18:1, 4-16:1):PC (1-16:1, 2-18:1) acyltransferase, mitochondrial membrane (r_2801)
   monolysocardiolipin (1-16:1, 2-18:1, 4-16:1) + phosphatidylcholine (1-16:1, 2-18:1) <=> cardiolipin (1-16:1, 2-18:1, 3-18:1, 4-16:1) + 1-acylglycerophosphocholine (16:1)  (cytoplasm)
   Genes: TAZ1 [YPR140W]

135. MLCL (1-16:1, 2-18:1, 4-16:1):PC (1-18:0, 2-18:1) acyltransferase, mitochondrial membrane (r_2802)
   monolysocardiolipin (1-16:1, 2-18:1, 4-16:1) + phosphatidylcholine (1-18:0, 2-18:1) <=> cardiolipin (1-16:1, 2-18:1, 3-18:1, 4-16:1) + 1-acylglycerophosphocholine (18:0)  (cytoplasm)
   Genes: TAZ1 [YPR140W]

136. MLCL (1-16:1, 2-18:1, 4-16:1):PC (1-18:1, 2-18:1) acyltransferase, mitochondrial membrane (r_2803)
   monolysocardiolipin (1-16:1, 2-18:1, 4-16:1) + phosphatidylcholine (1-18:1, 2-18:1) <=> cardiolipin (1-16:1, 2-18:1, 3-18:1, 4-16:1) + 1-acylglycerophosphocholine (18:1)  (cytoplasm)
   Genes: TAZ1 [YPR140W]

137. MLCL (2-18:1, 3-18:0, 4-16:1):PC (1-18:1, 2-18:1) acyltransferase, mitochondrial membrane (r_2691)
   monolysocardiolipin (2-18:1, 3-18:0, 4-16:1) + phosphatidylcholine (1-18:1, 2-18:1) <=> 1-acylglycerophosphocholine (18:1) + cardiolipin (1-18:1, 2-18:1, 3-18:0, 4-16:1)  (cytoplasm)
   Genes: TAZ1 [YPR140W]

138. MLCL (2-18:1, 3-18:1, 4-16:1):PC (1-18:1, 2-18:1) acyltransferase, mitochondrial membrane (r_2699)
   monolysocardiolipin (2-18:1, 3-18:1, 4-16:1) + phosphatidylcholine (1-18:1, 2-18:1) <=> 1-acylglycerophosphocholine (18:1) + cardiolipin (1-18:1, 2-18:1, 3-18:1, 4-16:1)  (cytoplasm)
   Genes: TAZ1 [YPR140W]

139. MLCL (2-18:1, 3-16:0, 4-18:1):PC (1-18:1, 2-16:1) acyltransferase, mitochondrial membrane (r_2703)
   monolysocardiolipin (2-18:1, 3-16:0, 4-18:1) + phosphatidylcholine (1-18:1, 2-16:1) <=> cardiolipin (1-16:1, 2-18:1, 3-16:0, 4-18:1) + 1-acylglycerophosphocholine (18:1)  (cytoplasm)
   Genes: TAZ1 [YPR140W]

140. MLCL (2-18:1, 3-16:0, 4-18:1):PC (1-16:0, 2-16:1) acyltransferase, mitochondrial membrane (r_2700)
   monolysocardiolipin (2-18:1, 3-16:0, 4-18:1) + phosphatidylcholine (1-16:0, 2-16:1) <=> cardiolipin (1-16:1, 2-18:1, 3-16:0, 4-18:1) + 1-acylglycerophosphocholine (16:0)  (cytoplasm)
   Genes: TAZ1 [YPR140W]

141. MLCL (2-18:1, 3-16:0, 4-18:1):PC (1-16:1, 2-16:1) acyltransferase, mitochondrial membrane (r_2701)
   monolysocardiolipin (2-18:1, 3-16:0, 4-18:1) + phosphatidylcholine (1-16:1, 2-16:1) <=> cardiolipin (1-16:1, 2-18:1, 3-16:0, 4-18:1) + 1-acylglycerophosphocholine (16:1)  (cytoplasm)
   Genes: TAZ1 [YPR140W]

142. MLCL (2-18:1, 3-16:0, 4-18:1):PC (1-18:0, 2-16:1) acyltransferase, mitochondrial membrane (r_2702)
   monolysocardiolipin (2-18:1, 3-16:0, 4-18:1) + phosphatidylcholine (1-18:0, 2-16:1) <=> cardiolipin (1-16:1, 2-18:1, 3-16:0, 4-18:1) + 1-acylglycerophosphocholine (18:0)  (cytoplasm)
   Genes: TAZ1 [YPR140W]

143. MLCL (2-18:1, 3-18:1, 4-16:1):PC (1-18:0, 2-18:1) acyltransferase, mitochondrial membrane (r_2698)
   monolysocardiolipin (2-18:1, 3-18:1, 4-16:1) + phosphatidylcholine (1-18:0, 2-18:1) <=> 1-acylglycerophosphocholine (18:0) + cardiolipin (1-18:1, 2-18:1, 3-18:1, 4-16:1)  (cytoplasm)
   Genes: TAZ1 [YPR140W]

144. MLCL (2-18:1, 3-16:0, 4-18:1):PC (1-18:0, 2-18:1) acyltransferase, mitochondrial membrane (r_2706)
   monolysocardiolipin (2-18:1, 3-16:0, 4-18:1) + phosphatidylcholine (1-18:0, 2-18:1) <=> 1-acylglycerophosphocholine (18:0) + cardiolipin (1-18:1, 2-18:1, 3-16:0, 4-18:1)  (cytoplasm)
   Genes: TAZ1 [YPR140W]

145. MLCL (2-18:1, 3-16:1, 4-18:1):PC (1-18:0, 2-16:1) acyltransferase, mitochondrial membrane (r_2710)
   monolysocardiolipin (2-18:1, 3-16:1, 4-18:1) + phosphatidylcholine (1-18:0, 2-16:1) <=> cardiolipin (1-16:1, 2-18:1, 3-16:1, 4-18:1) + 1-acylglycerophosphocholine (18:0)  (cytoplasm)
   Genes: TAZ1 [YPR140W]

146. MLCL (2-18:1, 3-16:1, 4-18:1):PC (1-16:0, 2-16:1) acyltransferase, mitochondrial membrane (r_2708)
   monolysocardiolipin (2-18:1, 3-16:1, 4-18:1) + phosphatidylcholine (1-16:0, 2-16:1) <=> cardiolipin (1-16:1, 2-18:1, 3-16:1, 4-18:1) + 1-acylglycerophosphocholine (16:0)  (cytoplasm)
   Genes: TAZ1 [YPR140W]

147. MLCL (2-18:1, 3-16:1, 4-18:1):PC (1-16:1, 2-16:1) acyltransferase, mitochondrial membrane (r_2709)
   monolysocardiolipin (2-18:1, 3-16:1, 4-18:1) + phosphatidylcholine (1-16:1, 2-16:1) <=> cardiolipin (1-16:1, 2-18:1, 3-16:1, 4-18:1) + 1-acylglycerophosphocholine (16:1)  (cytoplasm)
   Genes: TAZ1 [YPR140W]

148. MLCL (2-18:1, 3-16:1, 4-18:1):PC (1-18:1, 2-16:1) acyltransferase, mitochondrial membrane (r_2711)
   monolysocardiolipin (2-18:1, 3-16:1, 4-18:1) + phosphatidylcholine (1-18:1, 2-16:1) <=> cardiolipin (1-16:1, 2-18:1, 3-16:1, 4-18:1) + 1-acylglycerophosphocholine (18:1)  (cytoplasm)
   Genes: TAZ1 [YPR140W]

149. MLCL (1-16:1, 2-18:1, 4-18:1):PC (1-16:0, 2-16:1) acyltransferase, mitochondrial membrane (r_2804)
   monolysocardiolipin (1-16:1, 2-18:1, 4-18:1) + phosphatidylcholine (1-16:0, 2-16:1) <=> cardiolipin (1-16:1, 2-18:1, 3-16:1, 4-18:1) + 1-acylglycerophosphocholine (16:0)  (cytoplasm)
   Genes: TAZ1 [YPR140W]

150. MLCL (1-16:1, 2-18:1, 4-18:1):PC (1-16:1, 2-16:1) acyltransferase, mitochondrial membrane (r_2805)
   monolysocardiolipin (1-16:1, 2-18:1, 4-18:1) + phosphatidylcholine (1-16:1, 2-16:1) <=> cardiolipin (1-16:1, 2-18:1, 3-16:1, 4-18:1) + 1-acylglycerophosphocholine (16:1)  (cytoplasm)
   Genes: TAZ1 [YPR140W]

151. MLCL (1-16:1, 2-18:1, 4-18:1):PC (1-18:0, 2-16:1) acyltransferase, mitochondrial membrane (r_2806)
   monolysocardiolipin (1-16:1, 2-18:1, 4-18:1) + phosphatidylcholine (1-18:0, 2-16:1) <=> cardiolipin (1-16:1, 2-18:1, 3-16:1, 4-18:1) + 1-acylglycerophosphocholine (18:0)  (cytoplasm)
   Genes: TAZ1 [YPR140W]

152. MLCL (1-16:1, 2-18:1, 4-18:1):PC (1-18:1, 2-16:1) acyltransferase, mitochondrial membrane (r_2807)
   monolysocardiolipin (1-16:1, 2-18:1, 4-18:1) + phosphatidylcholine (1-18:1, 2-16:1) <=> cardiolipin (1-16:1, 2-18:1, 3-16:1, 4-18:1) + 1-acylglycerophosphocholine (18:1)  (cytoplasm)
   Genes: TAZ1 [YPR140W]

153. MLCL (2-18:1, 3-16:0, 4-18:1):PC (1-18:1, 2-18:1) acyltransferase, mitochondrial membrane (r_2707)
   monolysocardiolipin (2-18:1, 3-16:0, 4-18:1) + phosphatidylcholine (1-18:1, 2-18:1) <=> 1-acylglycerophosphocholine (18:1) + cardiolipin (1-18:1, 2-18:1, 3-16:0, 4-18:1)  (cytoplasm)
   Genes: TAZ1 [YPR140W]

154. MLCL (2-18:1, 3-16:1, 4-18:1):PC (1-18:1, 2-18:1) acyltransferase, mitochondrial membrane (r_2715)
   monolysocardiolipin (2-18:1, 3-16:1, 4-18:1) + phosphatidylcholine (1-18:1, 2-18:1) <=> 1-acylglycerophosphocholine (18:1) + cardiolipin (1-18:1, 2-18:1, 3-16:1, 4-18:1)  (cytoplasm)
   Genes: TAZ1 [YPR140W]

155. MLCL (1-16:0, 2-16:1, 4-16:1):PC (1-18:1, 2-16:1) acyltransferase, mitochondrial membrane (r_2719)
   monolysocardiolipin (1-16:0, 2-16:1, 4-16:1) + phosphatidylcholine (1-18:1, 2-16:1) <=> cardiolipin (1-16:0, 2-16:1, 3-16:1, 4-16:1) + 1-acylglycerophosphocholine (18:1)  (cytoplasm)
   Genes: TAZ1 [YPR140W]

156. MLCL (1-16:0, 2-16:1, 4-16:1):PC (1-16:0, 2-16:1) acyltransferase, mitochondrial membrane (r_2716)
   monolysocardiolipin (1-16:0, 2-16:1, 4-16:1) + phosphatidylcholine (1-16:0, 2-16:1) <=> cardiolipin (1-16:0, 2-16:1, 3-16:1, 4-16:1) + 1-acylglycerophosphocholine (16:0)  (cytoplasm)
   Genes: TAZ1 [YPR140W]

157. MLCL (1-16:0, 2-16:1, 4-16:1):PC (1-16:1, 2-16:1) acyltransferase, mitochondrial membrane (r_2717)
   monolysocardiolipin (1-16:0, 2-16:1, 4-16:1) + phosphatidylcholine (1-16:1, 2-16:1) <=> cardiolipin (1-16:0, 2-16:1, 3-16:1, 4-16:1) + 1-acylglycerophosphocholine (16:1)  (cytoplasm)
   Genes: TAZ1 [YPR140W]

158. MLCL (1-16:0, 2-16:1, 4-16:1):PC (1-18:0, 2-16:1) acyltransferase, mitochondrial membrane (r_2718)
   monolysocardiolipin (1-16:0, 2-16:1, 4-16:1) + phosphatidylcholine (1-18:0, 2-16:1) <=> cardiolipin (1-16:0, 2-16:1, 3-16:1, 4-16:1) + 1-acylglycerophosphocholine (18:0)  (cytoplasm)
   Genes: TAZ1 [YPR140W]

159. MLCL (2-18:1, 3-16:1, 4-18:1):PC (1-18:0, 2-18:1) acyltransferase, mitochondrial membrane (r_2714)
   monolysocardiolipin (2-18:1, 3-16:1, 4-18:1) + phosphatidylcholine (1-18:0, 2-18:1) <=> 1-acylglycerophosphocholine (18:0) + cardiolipin (1-18:1, 2-18:1, 3-16:1, 4-18:1)  (cytoplasm)
   Genes: TAZ1 [YPR140W]

160. MLCL (1-16:0, 2-16:1, 4-18:1):PC (1-18:0, 2-16:1) acyltransferase, mitochondrial membrane (r_2726)
   monolysocardiolipin (1-16:0, 2-16:1, 4-18:1) + phosphatidylcholine (1-18:0, 2-16:1) <=> cardiolipin (1-16:0, 2-16:1, 3-16:1, 4-18:1) + 1-acylglycerophosphocholine (18:0)  (cytoplasm)
   Genes: TAZ1 [YPR140W]

161. MLCL (1-16:0, 2-16:1, 4-18:1):PC (1-16:0, 2-16:1) acyltransferase, mitochondrial membrane (r_2724)
   monolysocardiolipin (1-16:0, 2-16:1, 4-18:1) + phosphatidylcholine (1-16:0, 2-16:1) <=> cardiolipin (1-16:0, 2-16:1, 3-16:1, 4-18:1) + 1-acylglycerophosphocholine (16:0)  (cytoplasm)
   Genes: TAZ1 [YPR140W]

162. MLCL (1-16:0, 2-16:1, 4-18:1):PC (1-16:1, 2-16:1) acyltransferase, mitochondrial membrane (r_2725)
   monolysocardiolipin (1-16:0, 2-16:1, 4-18:1) + phosphatidylcholine (1-16:1, 2-16:1) <=> cardiolipin (1-16:0, 2-16:1, 3-16:1, 4-18:1) + 1-acylglycerophosphocholine (16:1)  (cytoplasm)
   Genes: TAZ1 [YPR140W]

163. MLCL (1-16:0, 2-16:1, 4-18:1):PC (1-18:1, 2-16:1) acyltransferase, mitochondrial membrane (r_2727)
   monolysocardiolipin (1-16:0, 2-16:1, 4-18:1) + phosphatidylcholine (1-18:1, 2-16:1) <=> cardiolipin (1-16:0, 2-16:1, 3-16:1, 4-18:1) + 1-acylglycerophosphocholine (18:1)  (cytoplasm)
   Genes: TAZ1 [YPR140W]

164. MLCL (1-16:0, 2-16:1, 4-18:1):PC (1-18:1, 2-18:1) acyltransferase, mitochondrial membrane (r_2731)
   monolysocardiolipin (1-16:0, 2-16:1, 4-18:1) + phosphatidylcholine (1-18:1, 2-18:1) <=> 1-acylglycerophosphocholine (18:1) + cardiolipin (1-16:0, 2-16:1, 3-18:1, 4-18:1)  (cytoplasm)
   Genes: TAZ1 [YPR140W]

165. MLCL (1-16:1, 2-16:1, 4-18:1):PC (1-18:1, 2-18:1) acyltransferase, mitochondrial membrane (r_2747)
   monolysocardiolipin (1-16:1, 2-16:1, 4-18:1) + phosphatidylcholine (1-18:1, 2-18:1) <=> 1-acylglycerophosphocholine (18:1) + cardiolipin (1-16:1, 2-16:1, 3-18:1, 4-18:1)  (cytoplasm)
   Genes: TAZ1 [YPR140W]

166. MLCL (1-18:0, 2-16:1, 4-16:1):PC (1-18:1, 2-16:1) acyltransferase, mitochondrial membrane (r_2751)
   monolysocardiolipin (1-18:0, 2-16:1, 4-16:1) + phosphatidylcholine (1-18:1, 2-16:1) <=> cardiolipin (1-18:0, 2-16:1, 3-16:1, 4-16:1) + 1-acylglycerophosphocholine (18:1)  (cytoplasm)
   Genes: TAZ1 [YPR140W]

167. MLCL (1-18:0, 2-16:1, 4-16:1):PC (1-16:0, 2-16:1) acyltransferase, mitochondrial membrane (r_2748)
   monolysocardiolipin (1-18:0, 2-16:1, 4-16:1) + phosphatidylcholine (1-16:0, 2-16:1) <=> cardiolipin (1-18:0, 2-16:1, 3-16:1, 4-16:1) + 1-acylglycerophosphocholine (16:0)  (cytoplasm)
   Genes: TAZ1 [YPR140W]

168. MLCL (1-18:0, 2-16:1, 4-16:1):PC (1-16:1, 2-16:1) acyltransferase, mitochondrial membrane (r_2749)
   monolysocardiolipin (1-18:0, 2-16:1, 4-16:1) + phosphatidylcholine (1-16:1, 2-16:1) <=> cardiolipin (1-18:0, 2-16:1, 3-16:1, 4-16:1) + 1-acylglycerophosphocholine (16:1)  (cytoplasm)
   Genes: TAZ1 [YPR140W]

169. MLCL (1-18:0, 2-16:1, 4-16:1):PC (1-18:0, 2-16:1) acyltransferase, mitochondrial membrane (r_2750)
   monolysocardiolipin (1-18:0, 2-16:1, 4-16:1) + phosphatidylcholine (1-18:0, 2-16:1) <=> cardiolipin (1-18:0, 2-16:1, 3-16:1, 4-16:1) + 1-acylglycerophosphocholine (18:0)  (cytoplasm)
   Genes: TAZ1 [YPR140W]

170. MLCL (1-16:0, 2-16:1, 4-18:1):PC (1-18:0, 2-18:1) acyltransferase, mitochondrial membrane (r_2730)
   monolysocardiolipin (1-16:0, 2-16:1, 4-18:1) + phosphatidylcholine (1-18:0, 2-18:1) <=> 1-acylglycerophosphocholine (18:0) + cardiolipin (1-16:0, 2-16:1, 3-18:1, 4-18:1)  (cytoplasm)
   Genes: TAZ1 [YPR140W]

171. MLCL (1-16:1, 2-16:1, 4-18:1):PC (1-18:0, 2-18:1) acyltransferase, mitochondrial membrane (r_2746)
   monolysocardiolipin (1-16:1, 2-16:1, 4-18:1) + phosphatidylcholine (1-18:0, 2-18:1) <=> 1-acylglycerophosphocholine (18:0) + cardiolipin (1-16:1, 2-16:1, 3-18:1, 4-18:1)  (cytoplasm)
   Genes: TAZ1 [YPR140W]

172. MLCL (1-18:0, 2-16:1, 4-16:1):PC (1-18:0, 2-18:1) acyltransferase, mitochondrial membrane (r_2754)
   monolysocardiolipin (1-18:0, 2-16:1, 4-16:1) + phosphatidylcholine (1-18:0, 2-18:1) <=> cardiolipin (1-18:0, 2-16:1, 3-18:1, 4-16:1) + 1-acylglycerophosphocholine (18:0)  (cytoplasm)
   Genes: TAZ1 [YPR140W]

173. MLCL (1-18:0, 2-16:1, 4-16:1):PC (1-16:0, 2-18:1) acyltransferase, mitochondrial membrane (r_2752)
   monolysocardiolipin (1-18:0, 2-16:1, 4-16:1) + phosphatidylcholine (1-16:0, 2-18:1) <=> cardiolipin (1-18:0, 2-16:1, 3-18:1, 4-16:1) + 1-acylglycerophosphocholine (16:0)  (cytoplasm)
   Genes: TAZ1 [YPR140W]

174. MLCL (1-18:0, 2-16:1, 4-16:1):PC (1-16:1, 2-18:1) acyltransferase, mitochondrial membrane (r_2753)
   monolysocardiolipin (1-18:0, 2-16:1, 4-16:1) + phosphatidylcholine (1-16:1, 2-18:1) <=> cardiolipin (1-18:0, 2-16:1, 3-18:1, 4-16:1) + 1-acylglycerophosphocholine (16:1)  (cytoplasm)
   Genes: TAZ1 [YPR140W]

175. MLCL (1-18:0, 2-16:1, 4-16:1):PC (1-18:1, 2-18:1) acyltransferase, mitochondrial membrane (r_2755)
   monolysocardiolipin (1-18:0, 2-16:1, 4-16:1) + phosphatidylcholine (1-18:1, 2-18:1) <=> cardiolipin (1-18:0, 2-16:1, 3-18:1, 4-16:1) + 1-acylglycerophosphocholine (18:1)  (cytoplasm)
   Genes: TAZ1 [YPR140W]

176. MLCL (1-18:0, 2-16:1, 4-18:1):PC (1-18:1, 2-16:1) acyltransferase, mitochondrial membrane (r_2759)
   monolysocardiolipin (1-18:0, 2-16:1, 4-18:1) + phosphatidylcholine (1-18:1, 2-16:1) <=> cardiolipin (1-18:0, 2-16:1, 3-16:1, 4-18:1) + 1-acylglycerophosphocholine (18:1)  (cytoplasm)
   Genes: TAZ1 [YPR140W]

177. MLCL (1-18:0, 2-16:1, 4-18:1):PC (1-16:0, 2-16:1) acyltransferase, mitochondrial membrane (r_2756)
   monolysocardiolipin (1-18:0, 2-16:1, 4-18:1) + phosphatidylcholine (1-16:0, 2-16:1) <=> cardiolipin (1-18:0, 2-16:1, 3-16:1, 4-18:1) + 1-acylglycerophosphocholine (16:0)  (cytoplasm)
   Genes: TAZ1 [YPR140W]

178. MLCL (1-18:0, 2-16:1, 4-18:1):PC (1-16:1, 2-16:1) acyltransferase, mitochondrial membrane (r_2757)
   monolysocardiolipin (1-18:0, 2-16:1, 4-18:1) + phosphatidylcholine (1-16:1, 2-16:1) <=> cardiolipin (1-18:0, 2-16:1, 3-16:1, 4-18:1) + 1-acylglycerophosphocholine (16:1)  (cytoplasm)
   Genes: TAZ1 [YPR140W]

179. MLCL (1-18:0, 2-16:1, 4-18:1):PC (1-18:0, 2-16:1) acyltransferase, mitochondrial membrane (r_2758)
   monolysocardiolipin (1-18:0, 2-16:1, 4-18:1) + phosphatidylcholine (1-18:0, 2-16:1) <=> cardiolipin (1-18:0, 2-16:1, 3-16:1, 4-18:1) + 1-acylglycerophosphocholine (18:0)  (cytoplasm)
   Genes: TAZ1 [YPR140W]

180. MLCL (1-18:0, 2-16:1, 4-18:1):PC (1-18:0, 2-18:1) acyltransferase, mitochondrial membrane (r_2762)
   monolysocardiolipin (1-18:0, 2-16:1, 4-18:1) + phosphatidylcholine (1-18:0, 2-18:1) <=> 1-acylglycerophosphocholine (18:0) + cardiolipin (1-18:0, 2-16:1, 3-18:1, 4-18:1)  (cytoplasm)
   Genes: TAZ1 [YPR140W]

181. MLCL (1-18:1, 2-16:1, 4-18:1):PC (1-18:0, 2-18:1) acyltransferase, mitochondrial membrane (r_2778)
   monolysocardiolipin (1-18:1, 2-16:1, 4-18:1) + phosphatidylcholine (1-18:0, 2-18:1) <=> 1-acylglycerophosphocholine (18:0) + cardiolipin (1-18:1, 2-16:1, 3-18:1, 4-18:1)  (cytoplasm)
   Genes: TAZ1 [YPR140W]

182. MLCL (1-16:0, 2-18:1, 4-16:1):PC (1-18:0, 2-16:1) acyltransferase, mitochondrial membrane (r_2782)
   monolysocardiolipin (1-16:0, 2-18:1, 4-16:1) + phosphatidylcholine (1-18:0, 2-16:1) <=> cardiolipin (1-16:0, 2-18:1, 3-16:1, 4-16:1) + 1-acylglycerophosphocholine (18:0)  (cytoplasm)
   Genes: TAZ1 [YPR140W]

183. MLCL (1-16:0, 2-18:1, 4-16:1):PC (1-16:0, 2-16:1) acyltransferase, mitochondrial membrane (r_2780)
   monolysocardiolipin (1-16:0, 2-18:1, 4-16:1) + phosphatidylcholine (1-16:0, 2-16:1) <=> cardiolipin (1-16:0, 2-18:1, 3-16:1, 4-16:1) + 1-acylglycerophosphocholine (16:0)  (cytoplasm)
   Genes: TAZ1 [YPR140W]

184. MLCL (1-16:0, 2-18:1, 4-16:1):PC (1-16:1, 2-16:1) acyltransferase, mitochondrial membrane (r_2781)
   monolysocardiolipin (1-16:0, 2-18:1, 4-16:1) + phosphatidylcholine (1-16:1, 2-16:1) <=> cardiolipin (1-16:0, 2-18:1, 3-16:1, 4-16:1) + 1-acylglycerophosphocholine (16:1)  (cytoplasm)
   Genes: TAZ1 [YPR140W]

185. MLCL (1-16:0, 2-18:1, 4-16:1):PC (1-18:1, 2-16:1) acyltransferase, mitochondrial membrane (r_2783)
   monolysocardiolipin (1-16:0, 2-18:1, 4-16:1) + phosphatidylcholine (1-18:1, 2-16:1) <=> cardiolipin (1-16:0, 2-18:1, 3-16:1, 4-16:1) + 1-acylglycerophosphocholine (18:1)  (cytoplasm)
   Genes: TAZ1 [YPR140W]

186. MLCL (1-18:0, 2-16:1, 4-18:1):PC (1-18:1, 2-18:1) acyltransferase, mitochondrial membrane (r_2763)
   monolysocardiolipin (1-18:0, 2-16:1, 4-18:1) + phosphatidylcholine (1-18:1, 2-18:1) <=> 1-acylglycerophosphocholine (18:1) + cardiolipin (1-18:0, 2-16:1, 3-18:1, 4-18:1)  (cytoplasm)
   Genes: TAZ1 [YPR140W]

187. MLCL (1-18:1, 2-16:1, 4-18:1):PC (1-18:1, 2-18:1) acyltransferase, mitochondrial membrane (r_2779)
   monolysocardiolipin (1-18:1, 2-16:1, 4-18:1) + phosphatidylcholine (1-18:1, 2-18:1) <=> 1-acylglycerophosphocholine (18:1) + cardiolipin (1-18:1, 2-16:1, 3-18:1, 4-18:1)  (cytoplasm)
   Genes: TAZ1 [YPR140W]

188. MLCL (1-16:0, 2-18:1, 4-16:1):PC (1-18:1, 2-18:1) acyltransferase, mitochondrial membrane (r_2787)
   monolysocardiolipin (1-16:0, 2-18:1, 4-16:1) + phosphatidylcholine (1-18:1, 2-18:1) <=> cardiolipin (1-16:0, 2-18:1, 3-18:1, 4-16:1) + 1-acylglycerophosphocholine (18:1)  (cytoplasm)
   Genes: TAZ1 [YPR140W]

189. MLCL (1-16:0, 2-18:1, 4-16:1):PC (1-16:0, 2-18:1) acyltransferase, mitochondrial membrane (r_2784)
   monolysocardiolipin (1-16:0, 2-18:1, 4-16:1) + phosphatidylcholine (1-16:0, 2-18:1) <=> cardiolipin (1-16:0, 2-18:1, 3-18:1, 4-16:1) + 1-acylglycerophosphocholine (16:0)  (cytoplasm)
   Genes: TAZ1 [YPR140W]

190. MLCL (1-16:0, 2-18:1, 4-16:1):PC (1-16:1, 2-18:1) acyltransferase, mitochondrial membrane (r_2785)
   monolysocardiolipin (1-16:0, 2-18:1, 4-16:1) + phosphatidylcholine (1-16:1, 2-18:1) <=> cardiolipin (1-16:0, 2-18:1, 3-18:1, 4-16:1) + 1-acylglycerophosphocholine (16:1)  (cytoplasm)
   Genes: TAZ1 [YPR140W]

191. MLCL (1-16:0, 2-18:1, 4-16:1):PC (1-18:0, 2-18:1) acyltransferase, mitochondrial membrane (r_2786)
   monolysocardiolipin (1-16:0, 2-18:1, 4-16:1) + phosphatidylcholine (1-18:0, 2-18:1) <=> cardiolipin (1-16:0, 2-18:1, 3-18:1, 4-16:1) + 1-acylglycerophosphocholine (18:0)  (cytoplasm)
   Genes: TAZ1 [YPR140W]

192. MLCL (1-16:0, 2-18:1, 4-18:1):PC (1-18:0, 2-16:1) acyltransferase, mitochondrial membrane (r_2790)
   monolysocardiolipin (1-16:0, 2-18:1, 4-18:1) + phosphatidylcholine (1-18:0, 2-16:1) <=> cardiolipin (1-16:0, 2-18:1, 3-16:1, 4-18:1) + 1-acylglycerophosphocholine (18:0)  (cytoplasm)
   Genes: TAZ1 [YPR140W]

193. MLCL (1-16:0, 2-18:1, 4-18:1):PC (1-16:0, 2-16:1) acyltransferase, mitochondrial membrane (r_2788)
   monolysocardiolipin (1-16:0, 2-18:1, 4-18:1) + phosphatidylcholine (1-16:0, 2-16:1) <=> cardiolipin (1-16:0, 2-18:1, 3-16:1, 4-18:1) + 1-acylglycerophosphocholine (16:0)  (cytoplasm)
   Genes: TAZ1 [YPR140W]

194. MLCL (1-16:0, 2-18:1, 4-18:1):PC (1-16:1, 2-16:1) acyltransferase, mitochondrial membrane (r_2789)
   monolysocardiolipin (1-16:0, 2-18:1, 4-18:1) + phosphatidylcholine (1-16:1, 2-16:1) <=> cardiolipin (1-16:0, 2-18:1, 3-16:1, 4-18:1) + 1-acylglycerophosphocholine (16:1)  (cytoplasm)
   Genes: TAZ1 [YPR140W]

195. MLCL (1-16:0, 2-18:1, 4-18:1):PC (1-18:1, 2-16:1) acyltransferase, mitochondrial membrane (r_2791)
   monolysocardiolipin (1-16:0, 2-18:1, 4-18:1) + phosphatidylcholine (1-18:1, 2-16:1) <=> cardiolipin (1-16:0, 2-18:1, 3-16:1, 4-18:1) + 1-acylglycerophosphocholine (18:1)  (cytoplasm)
   Genes: TAZ1 [YPR140W]

196. MLCL (1-16:0, 2-18:1, 4-18:1):PC (1-18:1, 2-18:1) acyltransferase, mitochondrial membrane (r_2795)
   monolysocardiolipin (1-16:0, 2-18:1, 4-18:1) + phosphatidylcholine (1-18:1, 2-18:1) <=> 1-acylglycerophosphocholine (18:1) + cardiolipin (1-16:0, 2-18:1, 3-18:1, 4-18:1)  (cytoplasm)
   Genes: TAZ1 [YPR140W]

197. MLCL (1-16:1, 2-18:1, 4-18:1):PC (1-18:1, 2-18:1) acyltransferase, mitochondrial membrane (r_2811)
   monolysocardiolipin (1-16:1, 2-18:1, 4-18:1) + phosphatidylcholine (1-18:1, 2-18:1) <=> 1-acylglycerophosphocholine (18:1) + cardiolipin (1-16:1, 2-18:1, 3-18:1, 4-18:1)  (cytoplasm)
   Genes: TAZ1 [YPR140W]

198. lysoPC acyltransferase (1-18:1, 2-16:1), mitochondrial membrane (r_2818)
   1-acylglycerophosphocholine (18:1) + palmitoleoyl-CoA(4-) => phosphatidylcholine (1-18:1, 2-16:1) + coenzyme A  (cytoplasm)

199. lysoPC acyltransferase (1-18:1, 2-18:1), mitochondrial membrane (r_2819)
   1-acylglycerophosphocholine (18:1) + oleoyl-CoA => phosphatidylcholine (1-18:1, 2-18:1) + coenzyme A  (cytoplasm)

200. MLCL (1-16:1, 2-18:1, 4-18:1):PC (1-16:0, 2-18:1) acyltransferase, mitochondrial membrane (r_2808)
   monolysocardiolipin (1-16:1, 2-18:1, 4-18:1) + phosphatidylcholine (1-16:0, 2-18:1) <=> 1-acylglycerophosphocholine (16:0) + cardiolipin (1-16:1, 2-18:1, 3-18:1, 4-18:1)  (cytoplasm)
   Genes: TAZ1 [YPR140W]

201. MLCL (2-18:1, 3-16:0, 4-16:1):PC (1-16:0, 2-18:1) acyltransferase, mitochondrial membrane (r_2672)
   monolysocardiolipin (2-18:1, 3-16:0, 4-16:1) + phosphatidylcholine (1-16:0, 2-18:1) <=> 1-acylglycerophosphocholine (16:0) + cardiolipin (1-18:1, 2-18:1, 3-16:0, 4-16:1)  (cytoplasm)
   Genes: TAZ1 [YPR140W]

202. MLCL (2-18:1, 3-16:1, 4-16:1):PC (1-16:0, 2-18:1) acyltransferase, mitochondrial membrane (r_2680)
   monolysocardiolipin (2-18:1, 3-16:1, 4-16:1) + phosphatidylcholine (1-16:0, 2-18:1) <=> 1-acylglycerophosphocholine (16:0) + cardiolipin (1-18:1, 2-18:1, 3-16:1, 4-16:1)  (cytoplasm)
   Genes: TAZ1 [YPR140W]

203. MLCL (2-18:1, 3-18:0, 4-16:1):PC (1-16:0, 2-18:1) acyltransferase, mitochondrial membrane (r_2688)
   monolysocardiolipin (2-18:1, 3-18:0, 4-16:1) + phosphatidylcholine (1-16:0, 2-18:1) <=> 1-acylglycerophosphocholine (16:0) + cardiolipin (1-18:1, 2-18:1, 3-18:0, 4-16:1)  (cytoplasm)
   Genes: TAZ1 [YPR140W]

204. MLCL (2-18:1, 3-18:1, 4-16:1):PC (1-16:0, 2-18:1) acyltransferase, mitochondrial membrane (r_2696)
   monolysocardiolipin (2-18:1, 3-18:1, 4-16:1) + phosphatidylcholine (1-16:0, 2-18:1) <=> 1-acylglycerophosphocholine (16:0) + cardiolipin (1-18:1, 2-18:1, 3-18:1, 4-16:1)  (cytoplasm)
   Genes: TAZ1 [YPR140W]

205. MLCL (2-18:1, 3-16:0, 4-18:1):PC (1-16:0, 2-18:1) acyltransferase, mitochondrial membrane (r_2704)
   monolysocardiolipin (2-18:1, 3-16:0, 4-18:1) + phosphatidylcholine (1-16:0, 2-18:1) <=> 1-acylglycerophosphocholine (16:0) + cardiolipin (1-18:1, 2-18:1, 3-16:0, 4-18:1)  (cytoplasm)
   Genes: TAZ1 [YPR140W]

206. MLCL (2-18:1, 3-16:1, 4-18:1):PC (1-16:0, 2-18:1) acyltransferase, mitochondrial membrane (r_2712)
   monolysocardiolipin (2-18:1, 3-16:1, 4-18:1) + phosphatidylcholine (1-16:0, 2-18:1) <=> 1-acylglycerophosphocholine (16:0) + cardiolipin (1-18:1, 2-18:1, 3-16:1, 4-18:1)  (cytoplasm)
   Genes: TAZ1 [YPR140W]

207. MLCL (1-16:0, 2-16:1, 4-18:1):PC (1-16:0, 2-18:1) acyltransferase, mitochondrial membrane (r_2728)
   monolysocardiolipin (1-16:0, 2-16:1, 4-18:1) + phosphatidylcholine (1-16:0, 2-18:1) <=> 1-acylglycerophosphocholine (16:0) + cardiolipin (1-16:0, 2-16:1, 3-18:1, 4-18:1)  (cytoplasm)
   Genes: TAZ1 [YPR140W]

208. MLCL (1-16:1, 2-16:1, 4-18:1):PC (1-16:0, 2-18:1) acyltransferase, mitochondrial membrane (r_2744)
   monolysocardiolipin (1-16:1, 2-16:1, 4-18:1) + phosphatidylcholine (1-16:0, 2-18:1) <=> 1-acylglycerophosphocholine (16:0) + cardiolipin (1-16:1, 2-16:1, 3-18:1, 4-18:1)  (cytoplasm)
   Genes: TAZ1 [YPR140W]

209. MLCL (1-18:0, 2-16:1, 4-18:1):PC (1-16:0, 2-18:1) acyltransferase, mitochondrial membrane (r_2760)
   monolysocardiolipin (1-18:0, 2-16:1, 4-18:1) + phosphatidylcholine (1-16:0, 2-18:1) <=> 1-acylglycerophosphocholine (16:0) + cardiolipin (1-18:0, 2-16:1, 3-18:1, 4-18:1)  (cytoplasm)
   Genes: TAZ1 [YPR140W]

210. MLCL (1-18:1, 2-16:1, 4-18:1):PC (1-16:0, 2-18:1) acyltransferase, mitochondrial membrane (r_2776)
   monolysocardiolipin (1-18:1, 2-16:1, 4-18:1) + phosphatidylcholine (1-16:0, 2-18:1) <=> 1-acylglycerophosphocholine (16:0) + cardiolipin (1-18:1, 2-16:1, 3-18:1, 4-18:1)  (cytoplasm)
   Genes: TAZ1 [YPR140W]

211. MLCL (1-16:0, 2-18:1, 4-18:1):PC (1-16:0, 2-18:1) acyltransferase, mitochondrial membrane (r_2792)
   monolysocardiolipin (1-16:0, 2-18:1, 4-18:1) + phosphatidylcholine (1-16:0, 2-18:1) <=> 1-acylglycerophosphocholine (16:0) + cardiolipin (1-16:0, 2-18:1, 3-18:1, 4-18:1)  (cytoplasm)
   Genes: TAZ1 [YPR140W]

212. lysoPC acyltransferase (1-16:0, 2-16:1), mitochondrial membrane (r_2812)
   1-acylglycerophosphocholine (16:0) + palmitoleoyl-CoA(4-) => phosphatidylcholine (1-16:0, 2-16:1) + coenzyme A  (cytoplasm)